One subsystem of Gut microbiome atlas model msp_0621, a genome-scale metabolic model of Intestinibacter bartlettii (metagenomic species pangenome msp_0621): 19 reactions.
The model file names no subsystems; reactions are grouped by the subsystem or pathway that their identifiers have in BiGG, VMH, KEGG or MetaCyc, so a group may be only a fragment of its pathway.

1. 2-Phospho-D-glycerate hydro-lyase, EC 4.2.1.11
   2-Phospho-D-glycerate <-> H2O + Phosphoenolpyruvate  (cytosol)

2. ATP:pyruvate O2-phosphotransferase, EC 2.7.1.40
   ADP + Phosphoenolpyruvate -> ATP + Pyruvate  (cytosol)

3. pyruvate:thiamin diphosphate acetaldehydetransferase, EC 1.2.4.1, 2.2.1.6, 4.1.1.1
   Pyruvate + TPP + H+ -> CO2 + 2-Hydroxyethyl-ThPP  (cytosol)

4. 2-(alpha-Hydroxyethyl)thiamine diphosphate:lipoamide, EC 1.2.4.1
   Lipoamide + 2-Hydroxyethyl-ThPP -> TPP + S-Acetyldihydrolipoamide  (cytosol)

5. (S)-Lactate:NAD+ oxidoreductase, EC 1.1.1.27
   NADH + Pyruvate + H+ -> NAD + L-Lactate  (cytosol)

6. pyruvate:ferredoxin 2-oxidoreductase (CoA-acetylating), EC 1.2.7.1
   CoA + Pyruvate + 2 Oxidizedferredoxin -> CO2 + Acetyl-CoA + 2 H+ + 2 Reducedferredoxin  (cytosol)

7. Ethanol:NAD+ oxidoreductase, EC 1.1.1.1, 1.1.1.71
   NAD + Ethanol <-> NADH + H+ + Acetaldehyde  (cytosol)

8. Acetaldehyde:NAD+ oxidoreductase, EC 1.2.1.3, 1.2.1.5
   H2O + NAD + Acetaldehyde -> NADH + Acetate + 2 H+  (cytosol)

9. Acetate:CoA ligase (AMP-forming), EC 6.2.1.1
   ATP + CoA + Acetate + H+ -> PPi + AMP + Acetyl-CoA  (cytosol)

10. alpha-D-Glucose 1-phosphate 1,6-phosphomutase, EC 5.4.2.2, 5.4.2.5
   Glucose-1-phosphate <-> D-glucose-6-phosphate  (cytosol)

11. alpha-D-Glucose 6-phosphate ketol-isomerase, EC 5.1.3.15, 5.3.1.9
   D-glucose-6-phosphate <-> beta-D-Glucose 6-phosphate  (cytosol)

12. beta-D-Glucose 6-phosphate ketol-isomerase, EC 5.3.1.9
   beta-D-Glucose 6-phosphate <-> D-fructose-6-phosphate  (cytosol)

13. D-Glyceraldehyde-3-phosphate ketol-isomerase, EC 5.3.1.1
   Glyceraldehyde3-phosphate <-> Glycerone-phosphate  (cytosol)

14. D-glyceraldehyde 3-phosphate:NADP+ oxidoreductase, EC 1.2.1.9
   H2O + NADP + Glyceraldehyde3-phosphate -> NADPH + 2 H+ + 3-Phosphoglycerate  (cytosol)

15. 2-Phospho-D-glycerate 2,3-phosphomutase, EC 5.4.2.1, 5.4.2.4
   2-Phospho-D-glycerate <-> 3-Phosphoglycerate  (cytosol)

16. D-Glyceraldehyde-3-phosphate:NAD+ oxidoreductase(phosphorylating), EC 1.2.1.12, 1.2.1.13, 1.2.1.59
   NAD + Phosphate + Glyceraldehyde3-phosphate <-> NADH + 1,3-Bisphospho-D-glycerate  (cytosol)

17. ATP:3-phospho-D-glycerate 1-phosphotransferase, EC 2.7.2.3
   ADP + 1,3-Bisphospho-D-glycerate -> ATP + H+ + 3-Phosphoglycerate  (cytosol)

18. ATP:D-glucose 6-phosphotransferase, EC 2.7.1.1, 2.7.1.2
   ATP + beta-D-Glucose -> ADP + beta-D-Glucose 6-phosphate  (cytosol)

19. Protein-N(pai)-phosphohistidine:sugar N(pai)-phosphotransferase, EC 2.7.1.69
   D-Glucose + H+ + Protein N-pros-phosphohistidine -> D-glucose-6-phosphate + Protein histidine  (cytosol)

Subsystem: Glycolysis / Gluconeogenesis